One subsystem of Path2Models BMID000000140226, a genome-scale metabolic model of Streptococcus sanguinis (strain SK36): 27 reactions and 33 genes.
The model assigns no subsystems; reactions are grouped by the KEGG pathway of their KEGG reaction, so a group may be only a fragment of its pathway. Arrows are two-way because the pipeline did not curate directions.

- H(+) + L-glutamine zwitterion + ADP + phosphate ⇌ NH4(+) + ATP + L-glutamate in the intracellular. L-Glutamate:ammonia ligase (ADP-forming) (EC 6.3.1.2), encoded by SSA_0307 or MetaCyc_GHEN_335_MONOMER.
- H2O + NADP(+) + L-glutamate ⇌ H(+) + NH4(+) + 2-oxoglutarate + NADPH in the intracellular. L-Glutamate:NADP+ oxidoreductase (deaminating) (EC 1.4.1.13, 1.4.1.2, 1.4.1.3, 1.4.1.4), encoded by SSA_0371 or MetaCyc_GHEN_393_MONOMER or MetaCyc_GHEN_395_MONOMER.
- 2-oxoglutarate + N(2)-acetyl-L-ornithine zwitterion ⇌ 2-acetamido-5-oxopentanoate + L-glutamate in the intracellular. N2-Acetyl-L-ornithine:2-oxoglutarate aminotransferase (EC 2.6.1.11), encoded by SSA_0760 or MetaCyc_GHEN_763_MONOMER.
- H(+) + N-acetyl-L-gamma-glutamyl phosphate(3-) + NADPH ⇌ 2-acetamido-5-oxopentanoate + NADP(+) + phosphate in the intracellular. N-acetyl-L-glutamate-5-semialdehyde:NADP+ 5-oxidoreductase (phosphrylating) (EC 1.2.1.38), encoded by SSA_0757 or MetaCyc_GHEN_760_MONOMER.
- 2 H(+) + (S)-1-pyrroline-5-carboxylate + NADPH ⇌ L-proline + NADP(+) in the intracellular. L-Proline:NADP+ 5-oxidoreductase (EC 1.5.1.2), encoded by SSA_1074 or MetaCyc_GHEN_1059_MONOMER.
- H(+) + H(+) + NADPH + 1-pyrroline-3-hydroxy-5-carboxylate ⇌ NADP(+) + trans-4-hydroxy-L-proline zwitterion in the intracellular. trans-4-Hydroxy-L-proline:NADP+ 5-oxidoreductase (EC 1.5.1.12, 1.5.1.2), encoded by SSA_1074.
- H(+) + H(+) + NADH(2-) + 1-pyrroline-3-hydroxy-5-carboxylate ⇌ NAD(+) + trans-4-hydroxy-L-proline zwitterion in the intracellular. trans-4-Hydroxy-L-proline:NAD+ 5-oxidoreductase (EC 1.5.1.12, 1.5.1.2), encoded by SSA_1074.
- H(+) + FADH2 + 1-pyrroline-3-hydroxy-5-carboxylate ⇌ trans-4-hydroxy-L-proline zwitterion + FAD in the intracellular. trans-4-Hydroxy-L-proline:(acceptor) oxidoreductase (EC 1.5.-.-, 1.5.1.12, 1.5.99.8), encoded by SSA_1074.
- H(+) + H(+) + NADH(2-) + (S)-1-pyrroline-5-carboxylate ⇌ L-proline + NAD(+) in the intracellular. L-Proline:NAD+ 5-oxidoreductase (EC 1.5.1.2, 1.5.99.8), encoded by SSA_1074.
- H2O + NAD(+) + L-glutamate ⇌ H(+) + NADH(2-) + NH4(+) + 2-oxoglutarate in the intracellular. L-glutamate:NAD+ oxidoreductase (deaminating) (EC 1.4.1.2, 1.4.1.3, 1.4.1.4), encoded by SSA_0371.
- 2 H(+) + carbamoyl phosphate(2-) + ADP ⇌ CO(2) + NH4(+) + ATP in the intracellular. ATP:carbamate phosphotransferase (EC 2.7.2.2), encoded by SSA_0739 or MetaCyc_GHEN_744_MONOMER.
- 3 H(+) + carbamoyl phosphate(2-) + 2 ADP + phosphate ⇌ CO(2) + NH4(+) + H2O + 2 ATP in the intracellular. Carbon-dioxide:ammonia ligase (ADP-forming,carbamate-phosphorylating) (EC 6.3.4.16), encoded by SSA_0739.
- H2O + L-argininium(1+) ⇌ NH4(+) + L-citrulline zwitterion in the intracellular. L-Arginine iminohydrolase (EC 3.5.3.15, 3.5.3.6), encoded by SSA_0737 or MetaCyc_GHEN_742_MONOMER.
- H(+) + diphosphate(3-) + AMP + (N(omega)-L-arginino)succinate(1-) ⇌ L-citrulline zwitterion + ATP + L-aspartate(1-) in the intracellular. L-Citrulline:L-aspartate ligase (AMP-forming) (EC 6.3.4.5), encoded by SSA_2142 or MetaCyc_GHEN_2112_MONOMER.
- H(+) + L-citrulline zwitterion + phosphate ⇌ L-ornithinium(1+) + carbamoyl phosphate(2-) in the intracellular. Carbamoyl-phosphate:L-ornithine carbamoyltransferase (EC 2.1.3.3), encoded by SSA_0738 or MetaCyc_GHEN_743_MONOMER.
- L-ornithinium(1+) + N-acetyl-L-glutamate(2-) ⇌ N(2)-acetyl-L-ornithine zwitterion + L-glutamate in the intracellular. N2-Acetyl-L-ornithine:L-glutamate N-acetyltransferase (EC 2.3.1.35), encoded by SSA_0758 or MetaCyc_GHEN_761_MONOMER.
- H2O + N(2)-acetyl-L-ornithine zwitterion ⇌ L-ornithinium(1+) + acetate in the intracellular. N2-Acetyl-L-ornithine amidohydrolase (EC 3.5.1.14, 3.5.1.16), encoded by SSA_0758 or MetaCyc_GHEN_208_MONOMER.
- H(+) + CoA + N-acetyl-L-glutamate(2-) ⇌ acetyl-CoA(4-) + L-glutamate in the intracellular. acetyl-CoA:L-glutamate N-acetyltransferase (EC 2.1.4.1, 2.3.1.1), encoded by SSA_0758 or MetaCyc_GHEN_761_MONOMER.
- ATP + L-glutamate ⇌ L-gamma-glutamyl phosphate(2-) + ADP in the intracellular. ATP:L-glutamate 5-phosphotransferase (EC 2.7.2.11), encoded by SSA_1072 or MetaCyc_GHEN_1057_MONOMER.
- H(+) + L-gamma-glutamyl phosphate(2-) + NADPH ⇌ L-glutamic 5-semialdehyde zwitterion + NADP(+) + phosphate in the intracellular. L-glutamate-5-semialdehyde:NADP+ 5-oxidoreductase (phosphorylating) (EC 1.2.1.41), encoded by SSA_1073 or MetaCyc_GHEN_1058_MONOMER.
- H(+) + H2O + (S)-1-pyrroline-5-carboxylate ⇌ L-glutamic 5-semialdehyde zwitterion in the intracellular. R03314, no gene assigned.
- 4 H2O + 2 L-citrulline zwitterion + 2 nitric oxide + 3 NADP(+) ⇌ H(+) + 4 dioxygen + 3 NADPH + 2 L-argininium(1+) in the intracellular. L-Arginine,NADPH:oxygen oxidoreductase (nitric-oxide-forming) (EC 1.14.13.165, 1.14.13.39), encoded by SSA_0737.
- L-argininium(1+) + fumarate(2-) ⇌ (N(omega)-L-arginino)succinate(1-) in the intracellular. 2-(Nomega-L-arginino)succinate arginine-lyase (fumarate-forming) (EC 4.3.2.1), encoded by SSA_2141 or MetaCyc_GHEN_2111_MONOMER.
- H2O + L-glutamine zwitterion ⇌ NH4(+) + L-glutamate in the intracellular. L-Glutamine amidohydrolase (EC 1.4.1.13, 1.4.7.1, 3.5.1.2, 3.5.1.38, 4.3.3.6, 6.3.5.4, 6.3.5.5), encoded by SSA_0307 or MetaCyc_GHEN_1317_MONOMER or MetaCyc_GHEN_1318_MONOMER.
- succinate(2-) + L-glutamate ⇌ N-(3-carboxylatopropanoyl)-L-glutamate(3-) + H2O in the intracellular. N-succinyl-L-glutamate amidohydrolase (EC 3.5.1.96), encoded by MetaCyc_GHEN_515_MONOMER.
- H(+) + AH2 + (S)-1-pyrroline-5-carboxylate ⇌ L-proline + an oxidized electron acceptor in the intracellular. L-proline:(acceptor) oxidoreductase (EC 1.5.99.8), encoded by SSA_1074.
- ATP + N-acetyl-L-glutamate(2-) ⇌ N-acetyl-L-gamma-glutamyl phosphate(3-) + ADP in the intracellular. ATP:N-acetyl-L-glutamate 5-phosphotransferase (EC 2.7.2.8), encoded by SSA_0759 or MetaCyc_GHEN_762_MONOMER.

Genes: SSA_0739, MetaCyc_GHEN_744_MONOMER, SSA_2142, MetaCyc_GHEN_2112_MONOMER, SSA_2141, MetaCyc_GHEN_2111_MONOMER, SSA_0371, MetaCyc_GHEN_393_MONOMER, MetaCyc_GHEN_395_MONOMER, SSA_0307, MetaCyc_GHEN_335_MONOMER, SSA_0738, MetaCyc_GHEN_743_MONOMER, SSA_0758, MetaCyc_GHEN_761_MONOMER, SSA_0759, MetaCyc_GHEN_762_MONOMER, SSA_0757, MetaCyc_GHEN_760_MONOMER, SSA_0760, MetaCyc_GHEN_763_MONOMER, SSA_1074, MetaCyc_GHEN_1059_MONOMER, SSA_1072, MetaCyc_GHEN_1057_MONOMER, SSA_1073, MetaCyc_GHEN_1058_MONOMER, SSA_0737, MetaCyc_GHEN_742_MONOMER, MetaCyc_GHEN_1317_MONOMER, MetaCyc_GHEN_1318_MONOMER, MetaCyc_GHEN_208_MONOMER, MetaCyc_GHEN_515_MONOMER

Subsystem: Arginine and proline metabolism